Photosynthesis in an organism or community that the file does not name
Subsystem of iJN678_acetate_mutant (SBGlab/PROMICON), a genome-scale metabolic model of an organism or community that the file does not name. It holds 12 reactions and 87 genes.
The model file names no subsystems; reactions are grouped by the subsystem or pathway that their identifiers have in BiGG, VMH, KEGG or MetaCyc, so a group may be only a fragment of its pathway.

1. Mehler reaction, EC 1.6.3.2
   H+ + NADPH + 0.5 O2 → H2O + NADP+  (cytosol)
   Genes: SGL_RS14955 and SGL_RS11685

2. Succinate dehydrogenase (periplasm)
   Plastoquinone [periplasm] + Succinate [cytosol] → Fumarate [cytosol] + Plastoquinol [periplasm]
   Genes: SGL_RS15205 and SGL_RS08045 and SGL_RS06730

3. Cyclic Electron Flow
   2 H+ [cytosol] + Plastoquinone [thylakoid lumen] + 2 Reduced ferredoxin [cytosol] → Plastoquinol [thylakoid lumen] + 2 Oxidized ferredoxin [cytosol]
   Genes: SGL_RS06050

4. Ferredoxin---NADP+ reductase, EC 1.18.1.2
   H+ + NADP+ + 2 Reduced ferredoxin ⇌ NADPH + 2 Oxidized ferredoxin  (cytosol)
   Genes: (SGL_RS13450 or SGL_RS10530 or SGL_RS12135 or SGL_RS06260) and SGL_RS11630 and SGL_RS08960

5. Photosystem I (plastocyanin)
   2 Plastocyanin(Cu+) [thylakoid lumen] + 2 Oxidized ferredoxin [cytosol] + 2 Light [cytosol] → 2 Plastocyanin(Cu2+) [thylakoid lumen] + 2 Reduced ferredoxin [cytosol]
   Genes: SGL_RS02560 and (SGL_RS17240 or SGL_RS02600) and SGL_RS03975 and SGL_RS09810 and SGL_RS12695 and SGL_RS02435 and SGL_RS09960 and SGL_RS17820 and SGL_RS06305 and SGL_RS06310 and SGL_RS09805 and SGL_RS17825 and SGL_RS04090 and SGL_RS12620 and SGL_RS11240 and SGL_RS06050

6. Cytochrome b6/f complex
   2 H+ [cytosol] + Plastoquinol [thylakoid lumen] + 2 Plastocyanin(Cu2+) [thylakoid lumen] → 4 H+ [thylakoid lumen] + Plastoquinone [thylakoid lumen] + 2 Plastocyanin(Cu+) [thylakoid lumen]
   Genes: SGL_RS05875 and SGL_RS07315 and SGL_RS13200 and SGL_RS10620 and SGL_RS07320 and SGL_RS18155 and SGL_RS13205 and SGL_RS13610 and SGL_RS10475 and SGL_RS16365 and SGL_RS05245 and SGL_RS05250 and SGL_RS05240 and SGL_RS05235 and SGL_RS05230 and SGL_RS07605 and SGL_RS17600 and SGL_RS04660 and SGL_RS08580 and SGL_RS08585 and SGL_RS08590 and SGL_RS03465 and SGL_RS12650 and SGL_RS17175

7. Cytochrome c oxidase, synechocystis (2 protons)
   4 H+ [cytosol] + 2 Plastocyanin(Cu+) [thylakoid lumen] + 0.5 O2 [thylakoid lumen] → 2 H+ [thylakoid lumen] + 2 Plastocyanin(Cu2+) [thylakoid lumen] + H2O [thylakoid lumen]
   Genes: (SGL_RS09865 or SGL_RS05540) and (SGL_RS09075 or SGL_RS05545) and (SGL_RS09080 or SGL_RS05550)

8. Photosystem II
   2 H+ [cytosol] + Plastoquinone [thylakoid lumen] + H2O [thylakoid lumen] + 2 Light [cytosol] → 2 H+ [thylakoid lumen] + Plastoquinol [thylakoid lumen] + 0.5 O2 [thylakoid lumen]
   Genes: SGL_RS11935 and SGL_RS11735 and SGL_RS08205 and SGL_RS08200 and SGL_RS03265 and SGL_RS02070 and SGL_RS09330 and SGL_RS10440 and SGL_RS14825 and SGL_RS16825 and SGL_RS18130 and SGL_RS01910 and SGL_RS11645 and SGL_RS08090 and SGL_RS04525 and SGL_RS12880 and SGL_RS14050 and SGL_RS04440 and SGL_RS07800 and SGL_RS13125 and SGL_RS04535 and SGL_RS04540 and SGL_RS04545 and SGL_RS07325 and SGL_RS04530 and SGL_RS02645 and SGL_RS02635

9. Cytochrome oxidase bd (plastocianine-8  2 protons) (lumen)
   Plastoquinol + 0.5 O2 → Plastoquinone + H2O  (thylakoid lumen)
   Genes: SGL_RS05010 and SGL_RS05015

10. Cytochrome b6/f complex
   2 H+ [cytosol] + 2 Ferricytochrome c6 [thylakoid lumen] + Plastoquinol [thylakoid lumen] → 4 H+ [thylakoid lumen] + 2 Ferrocytochrome c6 [thylakoid lumen] + Plastoquinone [thylakoid lumen]
   Genes: SGL_RS05875 and SGL_RS07315 and SGL_RS13200 and SGL_RS10620 and SGL_RS07320 and SGL_RS18155 and SGL_RS13205 and SGL_RS13610 and SGL_RS10475 and SGL_RS16365 and SGL_RS05245 and SGL_RS05250 and SGL_RS05240 and SGL_RS05235 and SGL_RS05230 and SGL_RS07605 and SGL_RS17600 and SGL_RS04660 and SGL_RS08580 and SGL_RS08585 and SGL_RS08590 and SGL_RS03465 and SGL_RS12650 and SGL_RS17175

11. Photosystem I (ferrocytochrome)
   2 Ferrocytochrome c6 [thylakoid lumen] + 2 Oxidized ferredoxin [cytosol] + 2 Light [cytosol] → 2 Ferricytochrome c6 [thylakoid lumen] + 2 Reduced ferredoxin [cytosol]
   Genes: SGL_RS02560 and (SGL_RS17240 or SGL_RS02600) and SGL_RS03975 and SGL_RS09810 and SGL_RS12695 and SGL_RS02435 and SGL_RS09960 and SGL_RS17820 and SGL_RS06305 and SGL_RS06310 and SGL_RS09805 and SGL_RS17825 and SGL_RS04090 and SGL_RS12620 and SGL_RS11240 and SGL_RS06050

12. Cytochrome c oxidase, synechocystis (2 protons)
   4 H+ [cytosol] + 2 Ferrocytochrome c6 [thylakoid lumen] + 0.5 O2 [thylakoid lumen] → 2 H+ [thylakoid lumen] + 2 Ferricytochrome c6 [thylakoid lumen] + H2O [thylakoid lumen]
   Genes: (SGL_RS09865 or SGL_RS05540) and (SGL_RS09075 or SGL_RS05545) and (SGL_RS09080 or SGL_RS05550)

Genes: SGL_RS06050, SGL_RS05875, SGL_RS07315, SGL_RS13200, SGL_RS10620, SGL_RS07320, SGL_RS18155, SGL_RS13205, SGL_RS13610, SGL_RS10475, SGL_RS16365, SGL_RS05245, SGL_RS05250, SGL_RS05240, SGL_RS05235, SGL_RS05230, SGL_RS07605, SGL_RS17600, SGL_RS04660, SGL_RS08580, SGL_RS08585, SGL_RS08590, SGL_RS03465, SGL_RS12650, SGL_RS17175, SGL_RS05010, SGL_RS05015, SGL_RS13450, SGL_RS10530, SGL_RS12135, SGL_RS06260, SGL_RS11630, SGL_RS08960, SGL_RS11935, SGL_RS11735, SGL_RS08205, SGL_RS08200, SGL_RS03265, SGL_RS02070, SGL_RS09330, SGL_RS10440, SGL_RS14825, SGL_RS16825, SGL_RS18130, SGL_RS01910, SGL_RS11645, SGL_RS08090, SGL_RS04525, SGL_RS12880, SGL_RS14050, SGL_RS04440, SGL_RS07800, SGL_RS13125, SGL_RS04535, SGL_RS04540, SGL_RS04545, SGL_RS07325, SGL_RS04530, SGL_RS02645, SGL_RS02635, SGL_RS02560, SGL_RS17240, SGL_RS02600, SGL_RS03975, SGL_RS09810, SGL_RS12695, SGL_RS02435, SGL_RS09960, SGL_RS17820, SGL_RS06305, SGL_RS06310, SGL_RS09805, SGL_RS17825, SGL_RS04090, SGL_RS12620, SGL_RS11240, SGL_RS14955, SGL_RS11685, SGL_RS15205, SGL_RS08045, SGL_RS06730, SGL_RS09865, SGL_RS05540, SGL_RS09075, SGL_RS05545, SGL_RS09080, SGL_RS05550